Pathway: Monobactam biosynthesis - Bordetella pertussis B1917
KEGG pathway bpet00261
Organism: Bordetella pertussis B1917 (Prokaryotes > Bacteria > Betaproteobacteria > Bordetella)
The steps and any description are KEGG's general ones. This genome's genes are matched to them by orthology.
Class: Metabolism > Biosynthesis of other secondary metabolites

Reactions
- L-Aspartate => 4-Phospho-L-aspartate. ATP + L-Aspartate <=> ADP + 4-Phospho-L-aspartate (R00480, EC 2.7.2.4). Catalysed by aspartate kinase: ask (B1917_1704).
- Sulfate => Adenylyl sulfate. ATP + Sulfate <=> Diphosphate + Adenylyl sulfate (R00529, EC 2.7.7.4). Catalysed by sulfate adenylyltransferase subunit 2: cysD (B1917_2877).
- Pyruvate + L-Aspartate 4-semialdehyde => (2S,4S)-4-Hydroxy-2,3,4,5-tetrahydrodipicolinate. L-Aspartate 4-semialdehyde + Pyruvate <=> (2S,4S)-4-Hydroxy-2,3,4,5-tetrahydrodipicolinate + H2O (R10147, EC 4.3.3.7). Catalysed by 4-hydroxy-tetrahydrodipicolinate synthase: dapA (B1917_1493), B1917_3698, B1917_3412, B1917_1198.
- (2S,4S)-4-Hydroxy-2,3,4,5-tetrahydrodipicolinate => 2,3,4,5-Tetrahydrodipicolinate. 2,3,4,5-Tetrahydrodipicolinate + NAD+ + H2O <=> (2S,4S)-4-Hydroxy-2,3,4,5-tetrahydrodipicolinate + NADH + H+ (R04198, EC 1.17.1.8). Catalysed by 4-hydroxy-tetrahydrodipicolinate reductase: dapB (B1917_1351).
- (2S,4S)-4-Hydroxy-2,3,4,5-tetrahydrodipicolinate => 2,3,4,5-Tetrahydrodipicolinate. 2,3,4,5-Tetrahydrodipicolinate + NADP+ + H2O <=> (2S,4S)-4-Hydroxy-2,3,4,5-tetrahydrodipicolinate + NADPH + H+ (R04199, EC 1.17.1.8). Catalysed by 4-hydroxy-tetrahydrodipicolinate reductase: dapB.

Other genes on the map
- asd (B1917_2373): aspartate-semialdehyde dehydrogenase [K00133; EC 1.2.1.11]
